Glutathione metabolism in Mycoplasma leachii (strain 99/014/6)
Subsystem of Path2Models BMID000000142289, a genome-scale metabolic model of Mycoplasma leachii (strain 99/014/6). It holds 3 reactions and 3 genes.
The model assigns no subsystems; reactions are grouped by the KEGG pathway of their KEGG reaction, so a group may be only a fragment of its pathway. Arrows are two-way because the pipeline did not curate directions.

1. 6-phospho-D-gluconate:NADP+ 2-oxidoreductase (decarboxylating) (MNXR2793_i), EC 1.1.1.-, 1.1.1.44
   CO(2) + D-ribulose 5-phosphate(2-) + NADPH <=> 6-phosphonatooxy-D-gluconate + NADP(+)  (intracellular)
   Genes: MLEA_002740

2. L-cysteinylglycine dipeptidase (MNXR718_i), EC 3.4.11.1, 3.4.11.2, 3.4.11.23, 3.4.13.-, 3.4.13.18, 3.4.13.3
   H2O + L-cysteinylglycine <=> glycine + L-cysteine zwitterion  (intracellular)
   Genes: MLEA_004120 or MLEA_004400

3. R04951 (MNXR15854_i), EC 3.4.11.1, 3.4.11.2, 3.4.11.23, 3.4.13.-
   H2O + R-S-Cysteinylglycine <=> S-alkyl-L-cysteine + glycine  (intracellular)
   Genes: MLEA_004120 or MLEA_004400